AGORA2 Escherichia coli P0299917 4: Glycine, serine, alanine, and threonine metabolism
Organism: Escherichia coli P0299917 4
21 reactions and 27 genes.

1. Aminoacetone:Oxygen Oxidoreductase (Deaminating) (Flavin-Containing) (AACTOOR), EC 1.4.3.21, 1.4.3.4, 1.4.3.6
   ammonioacetone + H2O + O2 -> Hydrogen peroxide + methylglyoxal + Ammonium  (cytosol)
   Genes: ECP02999174_RS07975

2. aspartate kinase, irreversible (ASPKi)
   L-aspartate + ATP -> 4-Phospho-L-aspartate + ADP  (cytosol)
   Genes: 1116050.3.4460.peg or 1116050.3.4543.peg or 1116050.3.5010.peg

3. aspartate-semialdehyde dehydrogenase (ASAD), EC 1.2.1.11
   L-Aspartate 4-semialdehyde + NADP+ + phosphate <-> 4-Phospho-L-aspartate + H+ + NADPH  (cytosol)
   Genes: 1116050.3.2586_2.peg or 1116050.3.3860_2.peg

4. choline dehydrogenase (CHOLD), EC 1.1.1.-, 1.1.1.1
   Choline + NAD+ -> betaine aldehyde + H+ + NADH  (cytosol)
   Genes: ECP02999174_RS01630

5. betaine-aldehyde dehydrogenase (BETALDHx), EC 1.2.1.8
   betaine aldehyde + H2O + NAD+ -> glycine betaine + 2 H+ + NADH  (cytosol)
   Genes: ECP02999174_RS01635

6. betaine-aldehyde dehydrogenase (BETALDHy), EC 1.2.1.8
   betaine aldehyde + H2O + NADP+ -> glycine betaine + 2 H+ + NADPH  (cytosol)
   Genes: ECP02999174_RS01635

7. homoserine dehydrogenase (NADH) (HSDx), EC 1.1.1.3
   L-homoserine + NAD+ <-> L-Aspartate 4-semialdehyde + H+ + NADH  (cytosol)
   Genes: 1116050.3.4460_1.peg or 1116050.3.5010_1.peg

8. homoserine dehydrogenase (NADPH) (HSDy), EC 1.1.1.3
   L-homoserine + NADP+ <-> L-Aspartate 4-semialdehyde + H+ + NADPH  (cytosol)
   Genes: 1116050.3.4460.peg or 1116050.3.5010.peg

9. homoserine kinase (HSK), EC 2.7.1.39
   ATP + L-homoserine -> ADP + H+ + O-phosphonato-L-homoserine(2-)  (cytosol)
   Genes: 1116050.3.5011_6.peg

10. Threonine Synthase (THRS), EC 4.2.3.1
   H2O + O-phosphonato-L-homoserine(2-) -> phosphate + L-threonine  (cytosol)
   Genes: 1116050.3.5012.peg

11. Threonine aldolase (THRAi)
   L-threonine -> Acetaldehyde + Glycine  (cytosol)
   Genes: 1116050.3.943.peg

12. glycine-cleavage complex (GCCa), EC 1.4.4.2
   Glycine + H+ + Lipoylprotein -> S-Aminomethyldihydrolipoylprotein + CO2  (cytosol)
   Genes: ECP02999174_RS16585

13. glycine cleavage complex (GCCb), EC 2.1.2.10
   S-Aminomethyldihydrolipoylprotein + 5,6,7,8-Tetrahydrofolate -> Dihydrolipolprotein + 5,10-Methylenetetrahydrofolate + Ammonium  (cytosol)
   Genes: ECP02999174_RS16595 and ECP02999174_RS16590

14. glycine-cleavage complex (GCCc), EC 1.8.1.4
   Dihydrolipolprotein + NAD+ -> H+ + Lipoylprotein + NADH  (cytosol)
   Genes: ECP02999174_RS00565 or (ECP02999174_RS16590 and ECP02999174_RS16585) or unknown genes and ECP02999174_RS16590)

15. Glycine Hydroxymethyltransferase, Reversible (GHMT2r), EC 2.1.2.1
   L-serine + 5,6,7,8-Tetrahydrofolate <-> Glycine + H2O + 5,10-Methylenetetrahydrofolate  (cytosol)
   Genes: 1116050.3.2886.peg

16. glycine C-acetyltransferase (GLYAT), EC 2.3.1.29
   Acetyl-CoA + Glycine <-> L-2-amino-3-oxobutanoic acid + CoA  (cytosol)
   Genes: 1116050.3.3402_5.peg or 1116050.3.4102_4.peg

17. L-threonine dehydrogenase (THRD), EC 1.1.1.103
   NAD+ + L-threonine -> L-2-amino-3-oxobutanoic acid + H+ + NADH  (cytosol)
   Genes: 1116050.3.4101.peg

18. L-Threonine Deaminase (THRD_L), EC 4.3.1.19
   L-threonine -> 2-Oxobutanoate + Ammonium  (cytosol)
   Genes: 1116050.3.3553_2.peg or 1116050.3.4258_3.peg

19. Phosphoserine Transaminase (PSERT), EC 2.6.1.52
   3-phosphonatooxypyruvate(3-) + L-glutamate -> 2-Oxoglutarate + O-Phospho-L-serine  (cytosol)
   Genes: 1116050.3.1028_2.peg

20. Phosphoserine Phosphatase (L-Serine) (PSP_L), EC 3.1.3.3
   H2O + O-Phospho-L-serine -> phosphate + L-serine  (cytosol)
   Genes: 1116050.3.2895_6.peg or 1116050.3.4993_4.peg

21. d_Serine deaminase (SERD_D), EC 4.3.1.18
   D-serine -> Ammonium + Pyruvate  (cytosol)
   Genes: ECP02999174_RS13270

Genes: ECP02999174_RS07975, 1116050.3.2586_2.peg, 1116050.3.3860_2.peg, 1116050.3.4460.peg, 1116050.3.4543.peg, 1116050.3.5010.peg, ECP02999174_RS01635, ECP02999174_RS01630, ECP02999174_RS16585, ECP02999174_RS16595, ECP02999174_RS16590, ECP02999174_RS00565, 1116050.3.2886.peg, 1116050.3.3402_5.peg, 1116050.3.4102_4.peg, 1116050.3.4460_1.peg, 1116050.3.5010_1.peg, 1116050.3.5011_6.peg, 1116050.3.1028_2.peg, 1116050.3.2895_6.peg, 1116050.3.4993_4.peg, ECP02999174_RS13270, 1116050.3.943.peg, 1116050.3.4101.peg, 1116050.3.3553_2.peg, 1116050.3.4258_3.peg, 1116050.3.5012.peg